Cardiolipin Biosynthesis CL(15:0/17:0/a-21:0/23:0) (SMP0279421)

Organism: Mus musculus
Category: Metabolite Pathway / Metabolic

Description
Cardiolipin (CL) is an important component of the inner mitochondrial membrane where it constitutes about 20% of the total lipid composition. It is essential for the optimal function of numerous enzymes that are involved in mitochondrial energy metabolism (Wikipedia). Cardiolipin biosynthesis occurs mainly in the mitochondria, but there also exists an alternative synthesis route for CDP-diacylglycerol that takes place in the endoplasmic reticulum. This second route may supplement this pathway. All membrane-localized enzymes are coloured dark green in the image. First, dihydroxyacetone phosphate (or glycerone phosphate) from glycolysis is used by the cytosolic enzyme glycerol-3-phosphate dehydrogenase [NAD(+)] to synthesize sn-glycerol 3-phosphate. Second, the mitochondrial outer membrane enzyme glycerol-3-phosphate acyltransferase esterifies an acyl-group to the sn-1 position of sn-glycerol 3-phosphate to form 1-acyl-sn-glycerol 3-phosphate (lysophosphatidic acid or LPA). Third, the enzyme 1-acyl-sn-glycerol-3-phosphate acyltransferase converts LPA into phosphatidic acid (PA or 1,2-diacyl-sn-glycerol 3-phosphate) by esterifying an acyl-group to the sn-2 position of the glycerol backbone. PA is then transferred to the inner mitochondrial membrane to continue cardiolipin synthesis. Fourth, magnesium-dependent phosphatidate cytidylyltransferase catalyzes the conversion of PA into CDP-diacylglycerol. Fifth, CDP-diacylglycerol--glycerol-3-phosphate 3-phosphatidyltransferase synthesizes phosphatidylglycerophosphate (PGP). Sixth, phosphatidylglycerophosphatase and protein-tyrosine phosphatase dephosphorylates PGP to form phosphatidylglycerol (PG). Last, cardiolipin synthase catalyzes the synthesis of cardiolipin by transferring a phosphatidyl group from a second CDP-diacylglycerol to PG. It requires a divalent metal cation cofactor.

References
PMID 3027100, PMID 3755721, PMID 3015943, PMID 1721057, PMID 16682971, PMID 16141072